SRR22360824_bin.17 (ParkinsonLab/Chicken_microbiome): gondoate biosynthesis (anaerobic)
Organism: an organism or community that the file does not name
45 reactions and 2 genes.

1. Dodecanoyl-[acyl-carrier protein]:malonyl-CoA C-acyltransferase(decarboxylating, oxoacyl- and enoyl-reducing) (rxn05324_c0), EC 1.3.1.9
   H+ + NADH + (2E)-Dodecenoyl-[acp] → NAD + Dodecanoyl-ACP  (cytosol)
   Genes: k141_160364_8840_8082

2. dodecanoyl-[acyl-carrier-protein]:malonyl-[acyl-carrier-protein] C-acyltransferase (decarboxylating) (rxn05345_c0), EC 2.3.1.179, 2.3.1.41
   H+ + Dodecanoyl-ACP + Malonyl-acyl-carrierprotein- → CO2 + ACP + 3-oxotetradecanoyl-acp  (cytosol)
   Genes: k141_160364_14586_13357

3. (3R)-3-Hydroxybutanoyl-[acyl-carrier-protein] hydro-lyase (rxn05329_c0), EC 4.2.1.59, 4.2.1.58, 4.2.1.60, 4.2.1.61
   (R)-3-Hydroxybutanoyl-[acyl-carrier protein] → H2O + But-2-enoyl-[acyl-carrier protein]  (cytosol)

4. Butyryl-[acyl-carrier protein]:malonyl-CoA C-acyltransferase(decarboxylating, oxoacyl- and enoyl-reducing) (rxn05322_c0), EC 1.3.1.9
   H+ + NADH + But-2-enoyl-[acyl-carrier protein] → NAD + Butyryl-ACP  (cytosol)
   Genes: k141_160364_8840_8082

5. butyryl-[acyl-carrier protein]:malonyl-[acyl-carrier-protein] C-acyltransferase (decarboxylating) (rxn05346_c0), EC 2.3.1.179, 2.3.1.41
   H+ + Butyryl-ACP + Malonyl-acyl-carrierprotein- → CO2 + ACP + 3-Oxohexanoyl-[acp]  (cytosol)
   Genes: k141_160364_14586_13357

6. 3-hydroxyacyl-[acyl-carrier-protein] dehydratase (n-C4:0) (rxn07981_c0), EC 4.2.1.59, 4.2.1.58, 4.2.1.60, 4.2.1.61
   (R)-3-Hydroxyacyl-[acyl-carrier protein] ⇌ H2O + But-2-enoyl-[acyl-carrier protein]  (cytosol)

7. (3R)-3-Hydroxybutanoyl-[acyl-carrier-protein] hydro-lyase (rxn05330_c0), EC 4.2.1.59, 4.2.1.58, 4.2.1.60, 4.2.1.61
   D-3-Hydroxyhexanoyl-[acp] ⇌ H2O + (2E)-Hexenoyl-[acp]  (cytosol)

8. Hexanoyl-[acyl-carrier protein]:malonyl-CoA C-acyltransferase(decarboxylating, oxoacyl- and enoyl-reducing) (rxn05326_c0), EC 1.3.1.9
   H+ + NADH + (2E)-Hexenoyl-[acp] → NAD + Hexanoyl-ACP  (cytosol)
   Genes: k141_160364_8840_8082

9. hexanoyl-[acyl-carrier protein]:malonyl-[acyl-carrier-protein] C-acyltransferase (decarboxylating) (rxn05350_c0), EC 2.3.1.179, 2.3.1.41
   H+ + Hexanoyl-ACP + Malonyl-acyl-carrierprotein- → CO2 + ACP + 3-oxooctanoyl-acp  (cytosol)
   Genes: k141_160364_14586_13357

10. (3R)-3-Hydroxypalmitoyl-[acyl-carrier-protein] hydro-lyase (rxn05332_c0), EC 4.2.1.59, 4.2.1.58, 4.2.1.60, 4.2.1.61
   R-3-hydroxypalmitoyl-acyl-carrierprotein- ⇌ H2O + (2E)-Hexadecenoyl-[acp]  (cytosol)

11. Hexadecanoyl-[acyl-carrier protein]:malonyl-CoA C-acyltransferase(decarboxylating, oxoacyl- and enoyl-reducing) (rxn05328_c0), EC 1.3.1.9
   H+ + NADH + (2E)-Hexadecenoyl-[acp] → NAD + hexadecanoyl-acp  (cytosol)
   Genes: k141_160364_8840_8082

12. trans hexadecenoyl-[acp] reductase (rxn08392_c0), EC 1.3.1.9
   H+ + NADH + (2E)-Hexadecenoyl-[acp] → NAD + Palmitoyl-ACP  (cytosol)
   Genes: k141_160364_8840_8082

13. 3-oxoacyl-[acyl-carrier-protein] synthase (n-C18:0) (rxn08001_c0), EC 2.3.1.179, 2.3.1.41
   H+ + Malonyl-acyl-carrierprotein- + Palmitoyl-ACP → CO2 + ACP + 3-Oxooctadecanoyl-[acyl-carrier protein]  (cytosol)
   Genes: k141_160364_14586_13357

14. (3R)-3-Hydroxybutanoyl-[acyl-carrier-protein] hydro-lyase (rxn05333_c0), EC 4.2.1.59, 4.2.1.58, 4.2.1.60, 4.2.1.61
   (R)-3-Hydroxydecanoyl-[acyl-carrier protein] ⇌ H2O + (2E)-Decenoyl-[acp]  (cytosol)

15. Decanoyl-[acyl-carrier protein]:malonyl-CoA C-acyltransferase(decarboxylating, oxoacyl- and enoyl-reducing) (rxn05327_c0), EC 1.3.1.9
   H+ + NADH + (2E)-Decenoyl-[acp] → NAD + Decanoyl-ACP  (cytosol)
   Genes: k141_160364_8840_8082

16. Decanoyl-[acyl-carrier protein]:malonyl-[acyl-carrier-protein] C-acyltransferase (decarboxylating) (rxn05348_c0), EC 2.3.1.179, 2.3.1.41
   H+ + Decanoyl-ACP + Malonyl-acyl-carrierprotein- → CO2 + ACP + 3-oxododecanoyl-acp  (cytosol)
   Genes: k141_160364_14586_13357

17. (3R)-3-Hydroxybutanoyl-[acyl-carrier-protein] hydro-lyase (rxn05334_c0), EC 4.2.1.59, 4.2.1.58, 4.2.1.60, 4.2.1.61
   (R)-3-Hydroxyoctanoyl-[acyl-carrier protein] → H2O + (2E)-Octenoyl-[acp]  (cytosol)

18. Octanoyl-[acyl-carrier protein]:malonyl-CoA C-acyltransferase(decarboxylating, oxoacyl- and enoyl-reducing) (rxn05325_c0), EC 1.3.1.9
   H+ + NADH + (2E)-Octenoyl-[acp] → NAD + Octanoyl-ACP  (cytosol)
   Genes: k141_160364_8840_8082

19. Octanoyl-[acyl-carrier protein]:malonyl-[acyl-carrier-protein] C-acyltransferase (decarboxylating) (rxn05343_c0), EC 2.3.1.179, 2.3.1.41
   H+ + Octanoyl-ACP + Malonyl-acyl-carrierprotein- → CO2 + 3-oxodecanoyl-acp + ACP  (cytosol)
   Genes: k141_160364_14586_13357

20. (3R)-3-Hydroxypalmitoyl-[acyl-carrier-protein] hydro-lyase (rxn05335_c0), EC 4.2.1.59, 4.2.1.58, 4.2.1.60, 4.2.1.61
   HMA ⇌ H2O + (2E)-Tetradecenoyl-[acp]  (cytosol)

21. Tetradecanoyl-[acyl-carrier protein]:malonyl-CoA C-acyltransferase(decarboxylating, oxoacyl- and enoyl-reducing) (rxn05323_c0), EC 1.3.1.9
   H+ + NADH + (2E)-Tetradecenoyl-[acp] → NAD + Myristoyl-ACP  (cytosol)
   Genes: k141_160364_8840_8082

22. Tetradecanoyl-[acyl-carrier protein]:malonyl-[acyl-carrier-protein] C-acyltransferase (decarboxylating) (rxn05344_c0), EC 2.3.1.179, 2.3.1.41
   H+ + Myristoyl-ACP + Malonyl-acyl-carrierprotein- → CO2 + ACP + 3-oxohexadecanoyl-acp  (cytosol)
   Genes: k141_160364_14586_13357

23. acyl-[acyl-carrier-protein]:NAD+ oxidoreductase (rxn05994_c0), EC 1.3.1.9
   H+ + NADH + trans-2,3-Dehydroacyl-[acyl-carrier protein] → NAD + Acyl-[acyl-carrier protein]  (cytosol)
   Genes: k141_160364_8840_8082

24. (3R)-3-Hydroxypalmitoyl-[acyl-carrier protein] hydro-lyase (rxn06698_c0), EC 4.2.1.59, 4.2.1.58, 4.2.1.60, 4.2.1.61
   R-3-hydroxypalmitoyl-acyl-carrierprotein- ⇌ H2O + 2-Hexadecenoyl-[acyl-carrier protein]  (cytosol)

25. rxn07579 (rxn07579_c0), EC 1.3.1.9
   H+ + NADH + (2E)-Octadecenoyl-[acp] → NAD + Stearoyl-[acyl-carrier protein]  (cytosol)
   Genes: k141_160364_8840_8082

26. 3-hydroxyacyl-[acyl-carrier-protein] dehydratase (n-C12:1) (rxn07976_c0), EC 4.2.1.59, 4.2.1.58, 4.2.1.60, 4.2.1.61
   (R)-3-hydroxy-cis-dodec-5-enoyl-[acyl-carrier protein] → H2O + trans-3-cis-5-dodecenoyl-[acyl-carrier protein]  (cytosol)

27. enoyl-[acyl-carrier-protein] reductase (NADH) (n-C12:1) (rxn08386_c0), EC 1.3.1.9
   H+ + NADH + trans-3-cis-5-dodecenoyl-[acyl-carrier protein] ⇌ NAD + cis-dodec-5-enoyl-[acyl-carrier protein]  (cytosol)
   Genes: k141_160364_8840_8082

28. 3-oxoacyl-[acyl-carrier-protein] synthase (n-C14:1) (rxn07998_c0), EC 2.3.1.179, 2.3.1.41
   H+ + Malonyl-acyl-carrierprotein- + cis-dodec-5-enoyl-[acyl-carrier protein] → CO2 + ACP + 3-oxo-cis-myristol-7-eoyl-[acyl-carrier protein]  (cytosol)
   Genes: k141_160364_14586_13357

29. 3-hydroxyacyl-[acyl-carrier-protein] dehydratase (n-C14:1) (rxn07977_c0), EC 4.2.1.59, 4.2.1.58, 4.2.1.60, 4.2.1.61
   (R)-3-hydroxy-cis-myristol-7-eoyl-[acyl-carrier protein] → H2O + trans-3-cis-7-myristoleoyl-[acyl-carrier protein]  (cytosol)

30. enoyl-[acyl-carrier-protein] reductase (NADH) (n-C14:1) (rxn08390_c0), EC 1.3.1.9
   H+ + NADH + trans-3-cis-7-myristoleoyl-[acyl-carrier protein] ⇌ NAD + Tetradecenoyl-ACP  (cytosol)
   Genes: k141_160364_8840_8082

31. 3-oxoacyl-[acyl-carrier-protein] synthase (n-C16:1) (rxn08000_c0), EC 2.3.1.179, 2.3.1.41
   H+ + Malonyl-acyl-carrierprotein- + Tetradecenoyl-ACP → CO2 + ACP + 3-oxo-cis-palm-9-eoyl-[acyl-carrier protein]  (cytosol)
   Genes: k141_160364_14586_13357

32. 3-hydroxyacyl-[acyl-carrier-protein] dehydratase (n-C16:1) (rxn07978_c0), EC 4.2.1.59, 4.2.1.58, 4.2.1.60, 4.2.1.61
   (R)-3-hydroxy-cis-palm-9-eoyl-[acyl-carrier protein] → H2O + trans-3-cis-9-palmitoleoyl-[acyl-carrier protein]  (cytosol)

33. enoyl-[acyl-carrier-protein] reductase (NADH) (n-C16:1) (rxn08394_c0), EC 1.3.1.9
   H+ + NADH + trans-3-cis-9-palmitoleoyl-[acyl-carrier protein] ⇌ NAD + Hexadecenoyl-ACP  (cytosol)
   Genes: k141_160364_8840_8082

34. 3-oxoacyl-[acyl-carrier-protein] synthase (n-C18:1) (rxn08002_c0), EC 2.3.1.179, 2.3.1.41
   H+ + Malonyl-acyl-carrierprotein- + Hexadecenoyl-ACP → CO2 + ACP + 3-oxo-cis-vacc-11-enoyl-[acyl-carrier protein]  (cytosol)
   Genes: k141_160364_14586_13357

35. 3-hydroxyacyl-[acyl-carrier-protein] dehydratase (n-C18:0) (rxn07979_c0), EC 4.2.1.59, 4.2.1.58, 4.2.1.60, 4.2.1.61
   R-3-Hydroxyoctadecanoyl-acyl-carrierprotein- → H2O + trans-octadec-2-enoyl-[acyl-carrier protein]  (cytosol)

36. 3-hydroxyacyl-[acyl-carrier-protein] dehydratase (n-C18:1) (rxn07980_c0), EC 4.2.1.59, 4.2.1.58, 4.2.1.60, 4.2.1.61
   (R)-3-hydroxy-cis-vacc-11-enoyl-[acyl-carrier protein] → H2O + trans-3-cis-11-vacceoyl-[acyl-carrier protein]  (cytosol)

37. enoyl-[acyl-carrier-protein] reductase (NADH) (n-C18:1) (rxn08398_c0), EC 1.3.1.9
   H+ + NADH + trans-3-cis-11-vacceoyl-[acyl-carrier protein] ⇌ NAD + Octadecenoyl-ACP  (cytosol)
   Genes: k141_160364_8840_8082

38. 3-oxoacyl-[acyl-carrier-protein] synthase (n-C12:1) (rxn07997_c0), EC 2.3.1.179, 2.3.1.41
   H+ + Malonyl-acyl-carrierprotein- + cis-dec-3-enoyl-[acyl-carrier protein] → CO2 + ACP + 3-oxo-cis-dodec-5-enoyl-[acyl-carrier protein]  (cytosol)
   Genes: k141_160364_14586_13357

39. b-ketoacyl synthetase (Iso-C14:0) (rxn13667_c0), EC 2.3.1.179, 2.3.1.41
   12 H+ + 8 NADPH + 4 Malonyl-acyl-carrierprotein- + Iso-C6:0 ACP → 4 H2O + 8 NADP + 4 CO2 + 4 ACP + Iso-C14:0 ACP  (cytosol)
   Genes: k141_160364_14586_13357

40. b-ketoacyl synthetase (Iso-C15:0) (rxn13668_c0), EC 2.3.1.179, 2.3.1.41
   12 H+ + 8 NADPH + 4 Malonyl-acyl-carrierprotein- + Iso-C7:0 ACP → 4 H2O + 8 NADP + 4 CO2 + 4 ACP + iso-C15:0 ACP  (cytosol)
   Genes: k141_160364_14586_13357

41. b-ketoacyl synthetase (C15:0) (rxn13669_c0), EC 2.3.1.179, 2.3.1.41
   15 H+ + 10 NADPH + 5 Malonyl-acyl-carrierprotein- + Fatty Acid (n-C5:0 ACP) → 5 H2O + 10 NADP + 5 CO2 + 5 ACP + pentadecanoyl-ACP (n-C15:0ACP)  (cytosol)
   Genes: k141_160364_14586_13357

42. b-ketoacyl synthetase (Iso-C16:0) (rxn13671_c0), EC 2.3.1.179, 2.3.1.41
   15 H+ + 10 NADPH + 5 Malonyl-acyl-carrierprotein- + Iso-C6:0 ACP → 5 H2O + 10 NADP + 5 CO2 + 5 ACP + Iso-C16:0 ACP  (cytosol)
   Genes: k141_160364_14586_13357

43. b-ketoacyl synthetase (C17:0) (rxn13673_c0), EC 2.3.1.179, 2.3.1.41
   18 H+ + 12 NADPH + 6 Malonyl-acyl-carrierprotein- + Fatty Acid (n-C5:0 ACP) → 6 H2O + 12 NADP + 6 CO2 + 6 ACP + heptadecanoyl-ACP (n-C17:0ACP)  (cytosol)
   Genes: k141_160364_14586_13357

44. MALONYL-ACPDECARBOX-RXN (rxn27984_c0), EC 2.3.1.179, 2.3.1.41
   H+ + Malonyl-acyl-carrierprotein- → CO2 + Acetyl-ACP  (cytosol)
   Genes: k141_160364_14586_13357

45. Acyl-[acyl-carrier-protein]:malonyl-[acyl-carrier-protein] C-acyltransferase (decarboxylating) (rxn05347_c0), EC 2.3.1.179, 2.3.1.41
   H+ + Malonyl-acyl-carrierprotein- + Acetyl-ACP → CO2 + ACP + Acetoacetyl-ACP  (cytosol)
   Genes: k141_160364_14586_13357

Genes: k141_160364_8840_8082, k141_160364_14586_13357